# alpha-Linolenic acid metabolism - Proteus sp. NMG38-2
KEGG pathway pron00592
Organism: Proteus sp. NMG38-2 (Prokaryotes > Bacteria > Enterobacteria > Proteus)
Derived from the reference map by orthology, which does not show that the pathway is active here.
Only part of this genome's gene assignments is listed here.
Class: Metabolism > Lipid metabolism

Reactions:
- 3-Oxo-OPC8-CoA => OPC6-CoA. OPC6-CoA + Acetyl-CoA <=> CoA + 3-Oxo-OPC8-CoA (R07891, EC 2.3.1.16). Catalysed by acetyl-CoA acyltransferase: fadA (LG402_02145), fadI (LG402_13505).
- 3-Oxo-OPC6-CoA => OPC4-CoA. OPC4-CoA + Acetyl-CoA <=> CoA + 3-Oxo-OPC6-CoA (R07895, EC 2.3.1.16). Catalysed by acetyl-CoA acyltransferase: fadA, fadI.
- 3-Oxo-OPC4-CoA => (+)-7-Isojasmonic acid CoA. (+)-7-Isojasmonic acid CoA + Acetyl-CoA <=> CoA + 3-Oxo-OPC4-CoA (R07899, EC 2.3.1.16). Catalysed by acetyl-CoA acyltransferase: fadA, fadI.
- Phosphatidylcholine => (9Z,12Z,15Z)-Octadecatrienoic acid. Phosphatidylcholine + H2O <=> 1-Acyl-sn-glycero-3-phosphocholine + (9Z,12Z,15Z)-Octadecatrienoic acid (R07859, EC 3.1.1.4). Catalysed by phospholipase A1/A2: pldA (LG402_01125).
- Phosphatidylcholine => (9Z,12Z,15Z)-Octadecatrienoic acid. Phosphatidylcholine + H2O <=> 2-Acyl-sn-glycero-3-phosphocholine + (9Z,12Z,15Z)-Octadecatrienoic acid (R07860, EC 3.1.1.32). Catalysed by phospholipase A1/A2: pldA.
